Lactobacillus hokkaidonensis JCM 18461 (Tjmoutinho/Lactobacillus): Reactions with no subsystem (part 3 of 3)
Organism: Paucilactobacillus hokkaidonensis JCM 18461
318 reactions and 315 genes.

- H2O + H+ + Biuret <-> CO2 + NH3 + Urea in the cytosol. Biuret amidohydrolase (EC 3.5.1.84), encoded by 1291742_._4_._peg_._1374 or 1291742_._4_._peg_._2250.
- D-Ribose <-> D-Ribulose in the cytosol. D-ribose aldose-ketose-isomerase (EC 5.3.1.20), encoded by 1291742_._4_._peg_._1159.
- NADH + H+ + 14-methyl-trans-pentadec-2-enoyl-ACP -> NAD + 14-methyl-pentadecanoyl-ACP in the cytosol. 14-methyl-trans-pentadec-2-enoyl-ACP:NAD+ oxidoreductase (A-specific) (EC 1.3.1.0), encoded by 1291742_._4_._peg_._2931.
- ATP + NH3 + Undecaprenyl-diphospho-N-acetylmuramoyl-(N-acetylglucosamine)-L-alanyl-D-glutamyl-L-lysyl-D-alanyl-D-alanine -> ADP + Phosphate + H+ + Undecaprenyl-diphospho-N-acetylmuramoyl-(N-acetylglucosamine)-L-alanyl-D-glutaminyl-L-lysyl-D-alanyl-D-alanine in the cytosol. Undecaprenyl-diphospho-N-acetylmuramoyl-(N-acetylglucosamine)- (EC 6.3.1.2), encoded by 1291742_._4_._peg_._3051 or 1291742_._4_._peg_._3052 or 1291742_._4_._peg_._3053.
- NADH + H+ + 10-methyl-trans-undec-2-enoyl-ACP -> NAD + 10-methyl-undecanoyl-ACP in the cytosol. 10-methyl-trans-undec-2-enoyl-ACP:NAD+ oxidoreductase (A-specific) (EC 1.3.1.0), encoded by 1291742_._4_._peg_._2931.
- Malonyl-acyl-carrierprotein- + 10-methyl-undecanoyl-ACP -> CO2 + ACP + 12-methyl-3-oxo-tridecanoyl-ACP in the cytosol. 10-methyl-undecanoyl-ACP:malonyl-[acyl-carrier-protein] C-acyltransferase (decarboxylating) (EC 2.3.1.0), encoded by (1291742_._4_._peg_._2915 or 1291742_._4_._peg_._384 or 1291742_._4_._peg_._385 or 1291742_._4_._peg_._386) and 1291742_._4_._peg_._2922.
- NADH + H+ + 6-methyl-trans-hept-2-enoyl-ACP -> NAD + 6-methyl-heptanoyl-ACP in the cytosol. 6-methyl-trans-hept-2-enoyl-ACP:NAD+ oxidoreductase (A-specific) (EC 1.3.1.0), encoded by 1291742_._4_._peg_._2931.
- Malonyl-acyl-carrierprotein- + 6-methyl-heptanoyl-ACP -> CO2 + ACP + 8-methyl-3-oxo-nonanoyl-ACP in the cytosol. 6-methyl-heptanoyl-ACP:malonyl-[acyl-carrier-protein] C-acyltransferase (decarboxylating) (EC 2.3.1.0), encoded by (1291742_._4_._peg_._2915 or 1291742_._4_._peg_._384 or 1291742_._4_._peg_._385 or 1291742_._4_._peg_._386) and 1291742_._4_._peg_._2922.
- H+ + dATP + GMP <-> GDP + dADP in the cytosol. guanylate kinase (GMP:dATP), encoded by 1291742_._4_._peg_._1911 or 1291742_._4_._peg_._1912 or 1291742_._4_._peg_._204.
- NAD + 5beta-Cholestane-3alpha,7alpha,26-triol <-> NADH + H+ + 3alpha,7alpha-Dihydroxy-5beta-cholestan-26-al in the cytosol. rxn03282 (EC 1.1.1.1), encoded by 1291742_._4_._peg_._1133 or 1291742_._4_._peg_._16 or 1291742_._4_._peg_._1664 or 1291742_._4_._peg_._17 or 1291742_._4_._peg_._29 or 1291742_._4_._peg_._30 or 1291742_._4_._peg_._3580 or 1291742_._4_._peg_._3581 or 1291742_._4_._peg_._375 or 1291742_._4_._peg_._376 or 1291742_._4_._peg_._377 or 1291742_._4_._peg_._378 or 1291742_._4_._peg_._666.
- H2O + Brachiose -> 2 D-Glucose in the cytosol. Isomaltose 6-alpha-D-glucanohydrolase (EC 3.2.1.10), encoded by 1291742_._4_._peg_._189.
- -> RNA transcription in the cytosol. RNA transcription, encoded by (1291742_._4_._peg_._2870 or 1291742_._4_._peg_._2871 or 1291742_._4_._peg_._2872) and (1291742_._4_._peg_._526 or 1291742_._4_._peg_._527 or 1291742_._4_._peg_._528) and (1291742_._4_._peg_._529 or 1291742_._4_._peg_._530 or 1291742_._4_._peg_._531 or 1291742_._4_._peg_._532) and (1291742_._4_._peg_._566 or 1291742_._4_._peg_._567) and 1291742_._4_._peg_._1884 and 1291742_._4_._peg_._2611 and 1291742_._4_._peg_._2869 and 1291742_._4_._peg_._2953 and 1291742_._4_._peg_._959.
- H2O + 1-tetradec-7-enoyl-sn-glycerol 3-phosphate -> 2 H+ + Glycerol-3-phosphate + tetradecenoate in the cytosol. Lysophospholipase L1 (2-acylglycerophosphotidate, n-C14:1) (periplasm) (EC 3.1.1.5), encoded by 1291742_._4_._peg_._302.
- H2O + N-Methylhexanamide <-> Methanamine + Hexanoate in the cytosol. N-Methylhexanamide amidohydrolase (EC 3.5.1.39), encoded by 1291742_._4_._peg_._741.
- CTP + 1,2-didodecanoyl-sn-glycerol 3-phosphate <-> PPi + H+ + CDP-1,2-didodecanoylglycerol in the cytosol. CDP-diacylglycerol synthetase (n-C12:0) (EC 2.7.7.41), encoded by 1291742_._4_._peg_._1110 or 1291742_._4_._peg_._1111.
- alpha-D-Hexose 1-phosphate <-> alpha-D-Hexose 6-phosphate in the cytosol. alpha-D-Hexose 1-phosphate 1,6-phosphomutase (EC 5.4.2.2), encoded by 1291742_._4_._peg_._1849 or 1291742_._4_._peg_._1850 or 1291742_._4_._peg_._915 or 1291742_._4_._peg_._916.
- Acetyl-CoA + Maltose -> CoA + Acetyl-maltose in the cytosol. Acetyl-CoA:maltose O-acetyltransferase (EC 2.3.1.79), encoded by 1291742_._4_._peg_._1211 or 1291742_._4_._peg_._3190 or 1291742_._4_._peg_._365.
- H2O + Ala-Leu -> L-Alanine + L-Leucine in the cytosol. aminopeptidase (EC 3.4.13.18), encoded by (1291742_._4_._peg_._1621 or 1291742_._4_._peg_._1622 or 1291742_._4_._peg_._2306 or 1291742_._4_._peg_._2307) or 1291742_._4_._peg_._1938.
- NAD + Secondary alcohol <-> NADH + H+ + Ketone in the cytosol. Secondary_alcohol:NAD+ oxidoreductase (EC 1.1.1.1), encoded by 1291742_._4_._peg_._1133 or 1291742_._4_._peg_._16 or 1291742_._4_._peg_._1664 or 1291742_._4_._peg_._17 or 1291742_._4_._peg_._29 or 1291742_._4_._peg_._30 or 1291742_._4_._peg_._3580 or 1291742_._4_._peg_._3581 or 1291742_._4_._peg_._375 or 1291742_._4_._peg_._376 or 1291742_._4_._peg_._377 or 1291742_._4_._peg_._378 or 1291742_._4_._peg_._666.
- 24 UDP-glucose + Myristoyllipoteichoic acid (n=24), linked, unsubstituted <-> 24 UDP + Myristoyllipoteichoic acid (n=24), linked, glucose substituted in the cytosol. myristoyl-lipoteichoic acid synthesis (n=24), linked, glucose substituted (EC 2.4.1.52), encoded by 1291742_._4_._peg_._851 or 1291742_._4_._peg_._852 or 1291742_._4_._peg_._853.
- ATP + CoA + fa12 -> PPi + AMP + fa12coa in the cytosol. FACOAL170(anteiso) (EC 6.2.1.3), encoded by 1291742_._4_._peg_._2844 or 1291742_._4_._peg_._3257 or 1291742_._4_._peg_._3258.
- -> Protein biosynthesis in the cytosol. Protein biosynthesis, encoded by (1291742_._4_._peg_._1012 or 1291742_._4_._peg_._1013 or 1291742_._4_._peg_._1014 or 1291742_._4_._peg_._1015 or 1291742_._4_._peg_._1016) and (1291742_._4_._peg_._1201 or 1291742_._4_._peg_._2648 or 1291742_._4_._peg_._2649) and (1291742_._4_._peg_._1235 or 1291742_._4_._peg_._1236) and (1291742_._4_._peg_._1336 or 1291742_._4_._peg_._1337 or 1291742_._4_._peg_._1338 or 1291742_._4_._peg_._1339) and (1291742_._4_._peg_._1457 or 1291742_._4_._peg_._3065) and (1291742_._4_._peg_._1554 or 1291742_._4_._peg_._1555 or 1291742_._4_._peg_._1556 or 1291742_._4_._peg_._1557) and (1291742_._4_._peg_._1815 or 1291742_._4_._peg_._1816 or 1291742_._4_._peg_._1817) and (1291742_._4_._peg_._1904 or 1291742_._4_._peg_._1905) and (1291742_._4_._peg_._234 or 1291742_._4_._peg_._235 or 1291742_._4_._peg_._3462) and (1291742_._4_._peg_._2663 or 1291742_._4_._peg_._2664) and (1291742_._4_._peg_._2824 or 1291742_._4_._peg_._2825 or 1291742_._4_._peg_._2826) and (1291742_._4_._peg_._3079 or 1291742_._4_._peg_._3080) and (1291742_._4_._peg_._3240 or 1291742_._4_._peg_._3241) and (1291742_._4_._peg_._417 or 1291742_._4_._peg_._418) and (1291742_._4_._peg_._541 or 1291742_._4_._peg_._542) and (1291742_._4_._peg_._550 or 1291742_._4_._peg_._551) and (1291742_._4_._peg_._710 or 1291742_._4_._peg_._711 or 1291742_._4_._peg_._712 or 1291742_._4_._peg_._713 or 1291742_._4_._peg_._714 or 1291742_._4_._peg_._715) and (1291742_._4_._peg_._768 or 1291742_._4_._peg_._769 or 1291742_._4_._peg_._770) and 1291742_._4_._peg_._1103 and 1291742_._4_._peg_._1452 and 1291742_._4_._peg_._1453 and 1291742_._4_._peg_._1525 and 1291742_._4_._peg_._1530 and 1291742_._4_._peg_._1893 and 1291742_._4_._peg_._1940 and 1291742_._4_._peg_._1942 and 1291742_._4_._peg_._2446 and 1291742_._4_._peg_._2447 and 1291742_._4_._peg_._2492 and 1291742_._4_._peg_._2504 and 1291742_._4_._peg_._2505 and 1291742_._4_._peg_._2647 and 1291742_._4_._peg_._2653 and 1291742_._4_._peg_._2665 and 1291742_._4_._peg_._2837 and 1291742_._4_._peg_._2848 and 1291742_._4_._peg_._2854 and 1291742_._4_._peg_._3003 and 1291742_._4_._peg_._3009 and 1291742_._4_._peg_._3044 and 1291742_._4_._peg_._3081 and 1291742_._4_._peg_._419 and 1291742_._4_._peg_._535 and 1291742_._4_._peg_._536 and 1291742_._4_._peg_._538 and 1291742_._4_._peg_._539 and 1291742_._4_._peg_._540 and 1291742_._4_._peg_._543 and 1291742_._4_._peg_._544 and 1291742_._4_._peg_._545 and 1291742_._4_._peg_._546 and 1291742_._4_._peg_._547 and 1291742_._4_._peg_._548 and 1291742_._4_._peg_._549 and 1291742_._4_._peg_._552 and 1291742_._4_._peg_._553 and 1291742_._4_._peg_._554 and 1291742_._4_._peg_._555 and 1291742_._4_._peg_._556 and 1291742_._4_._peg_._557 and 1291742_._4_._peg_._558 and 1291742_._4_._peg_._559 and 1291742_._4_._peg_._563 and 1291742_._4_._peg_._564 and 1291742_._4_._peg_._565 and 1291742_._4_._peg_._568 and 1291742_._4_._peg_._575 and 1291742_._4_._peg_._576 and 1291742_._4_._peg_._669 and 1291742_._4_._peg_._670 and 1291742_._4_._peg_._779 and 1291742_._4_._peg_._960.
- CTP + 1,2-dihexadec-9-enoyl-sn-glycerol 3-phosphate <-> PPi + H+ + CDP-1,2-dihexadec-9-enoylglycerol in the cytosol. CDP-diacylglycerol synthetase (n-C16:1) (EC 2.7.7.41), encoded by 1291742_._4_._peg_._1110 or 1291742_._4_._peg_._1111.
- H2O + GM2 <-> Neu5Ac + GA2 in the cytosol. rxn06752 (EC 3.2.1.18), encoded by 1291742_._4_._peg_._173 or 1291742_._4_._peg_._174.
- Neu5Ac + LacCer <-> H2O + GM3 in the cytosol. rxn06394 (EC 3.2.1.18), encoded by 1291742_._4_._peg_._173 or 1291742_._4_._peg_._174.
- H2O + GT1b <-> Neu5Ac + GD1b in the cytosol. rxn03467 (EC 3.2.1.18), encoded by 1291742_._4_._peg_._173 or 1291742_._4_._peg_._174.
- Neu5Ac + GM1 <-> H2O + GD1a in the cytosol. rxn06760 (EC 3.2.1.18), encoded by 1291742_._4_._peg_._173 or 1291742_._4_._peg_._174.
- CMP-N-acetylneuraminate + GD1a <-> CMP + H+ + GT1b in the cytosol. rxn03185 (EC 2.4.99.8), encoded by 1291742_._4_._peg_._1929 or 1291742_._4_._peg_._1930.
- CMP-N-acetylneuraminate + GM1 <-> CMP + H+ + GD1b in the cytosol. rxn06759 (EC 2.4.99.8), encoded by 1291742_._4_._peg_._1929 or 1291742_._4_._peg_._1930.
- CTP + 1,2-dianteisopentadecanoyl-sn-glycerol 3-phosphate <-> PPi + H+ + CDP-1,2-dianteisopentadecanoylglycerol in the cytosol. anteisopentadecanoyl-phosphatidate cytidylyltransferase (EC 2.7.7.41), encoded by 1291742_._4_._peg_._1110 or 1291742_._4_._peg_._1111.
- H2O + 2-Acyl-sn-glycero-3-phosphoglycerol tetradec-7-enoyl -> H+ + Glycerophosphoglycerol + tetradecenoate in the cytosol. Lysophospholipase L2 (2-acylglycerophosphoglycerol, n-C14:1) (EC 3.1.1.5), encoded by 1291742_._4_._peg_._302.
- 5 H2O + Dextrin -> 6 D-Glucose in the cytosol. Maltodextrin glucosidase (dextrin), encoded by 1291742_._4_._peg_._189.
- 24 UDP-glucose + Anteisopentadecanoyllipoteichoic acid (n=24), linked, unsubstituted <-> 24 UDP + Anteisopentadecanoyllipoteichoic acid (n=24), linked, glucose substituted in the cytosol. anteisopentadecanoyl-lipoteichoic acid synthesis (n=24), linked, glucose substituted (EC 2.4.1.52), encoded by 1291742_._4_._peg_._851 or 1291742_._4_._peg_._852 or 1291742_._4_._peg_._853.
- UDP-glucosamine <-> UDP-galactosamine in the cytosol. UDPglucosamine 4-epimerase (EC 5.1.3.16), encoded by 1291742_._4_._peg_._1422 or 1291742_._4_._peg_._1423.
- H2O + Arbutin-6P <-> D-glucose-6-phosphate + Quinol in the cytosol. Arbutin 6-phosphate glucohydrolase (EC 3.2.1.86), encoded by 1291742_._4_._peg_._176 or 1291742_._4_._peg_._177 or 1291742_._4_._peg_._3565.
- Phosphate + Trehalose 6-phosphate <-> D-glucose-6-phosphate + beta-D-Glucose 1-phosphate in the cytosol. trehalose 6-phosphate:phosphate b-D-glucosyltransferase (EC 2.4.1.216), encoded by 1291742_._4_._peg_._1851 or 1291742_._4_._peg_._1852.
- D-glucose-6-phosphate <-> D-fructose-6-phosphate in the cytosol. D-glucose-6-phosphate aldose-ketose-isomerase (EC 5.3.1.9), encoded by 1291742_._4_._peg_._2388 or 1291742_._4_._peg_._2389.
- ITP + D-fructose-6-phosphate <-> H+ + IDP + D-fructose-1,6-bisphosphate in the cytosol. ITP:D-fructose-6-phosphate 1-phosphotransferase (EC 2.7.1.11), encoded by 1291742_._4_._peg_._1833 or 1291742_._4_._peg_._1834 or 1291742_._4_._peg_._501 or 1291742_._4_._peg_._502 or 1291742_._4_._peg_._503.
- UTP + D-fructose-6-phosphate <-> UDP + H+ + D-fructose-1,6-bisphosphate in the cytosol. UTP:D-fructose-6-phosphate 1-phosphotransferase (EC 2.7.1.11), encoded by 1291742_._4_._peg_._1833 or 1291742_._4_._peg_._1834 or 1291742_._4_._peg_._501 or 1291742_._4_._peg_._502 or 1291742_._4_._peg_._503.
- ADP + D-fructose-6-phosphate <-> AMP + 2 H+ + D-fructose-1,6-bisphosphate in the cytosol. ADP:D-fructose-6-phosphate 1-phosphotransferase (EC 2.7.1.146), encoded by 1291742_._4_._peg_._2542.
- CTP + D-fructose-6-phosphate <-> H+ + CDP + D-fructose-1,6-bisphosphate in the cytosol. CTP:D-fructose-6-phosphate 1-phosphotransferase (EC 2.7.1.11), encoded by 1291742_._4_._peg_._1833 or 1291742_._4_._peg_._1834 or 1291742_._4_._peg_._501 or 1291742_._4_._peg_._502 or 1291742_._4_._peg_._503.
- Quinol + 2 NO <-> H2O + Chinone + Nitrous oxide in the cytosol. Nitrous-oxide:(acceptor) oxidoreductase (NO-forming) (EC 1.7.99.7), encoded by 1291742_._4_._peg_._134 or 1291742_._4_._peg_._135 or 1291742_._4_._peg_._136.
- H2O + Salicin-6P -> D-glucose-6-phosphate + Saligenin in the cytosol. 6-phospho-beta-glucosidase, encoded by 1291742_._4_._peg_._176 or 1291742_._4_._peg_._177 or 1291742_._4_._peg_._3565.
- ATP + Phycite <-> ADP + D-Erythritol 4-phosphate in the cytosol. ATP:erythritol 4-phosphotransferase (EC 2.7.1.27), encoded by 1291742_._4_._peg_._1536 or 1291742_._4_._peg_._2775 or 1291742_._4_._peg_._2776.
- hexadecanoyl-acp + Malonyl-acyl-carrierprotein- -> CO2 + ACP + 3-Oxooctodecanoyl-ACP in the cytosol. 3-Oxooctodecanoyl-ACP:malonyl-[acyl-carrier-protein] C-acyltransferase (decarboxylating) (EC 2.3.1.0), encoded by (1291742_._4_._peg_._2915 or 1291742_._4_._peg_._384 or 1291742_._4_._peg_._385 or 1291742_._4_._peg_._386) and 1291742_._4_._peg_._2922.
- H2O + 5-Hydroxyisourate -> CO2 + H+ + (R)-Allantoin in the cytosol. rxn04132, no gene assigned.
- L-Lactate + Menaquinone 8 -> Pyruvate + Menaquinol 8 in the cytosol. L-Lactate dehydrogenase (menaquinone) (EC 1.1.2.3), encoded by 1291742_._4_._peg_._3021 or 1291742_._4_._peg_._3444 or 1291742_._4_._peg_._804 or 1291742_._4_._peg_._805 or 1291742_._4_._peg_._807.
- H2O + Se-Adenosylselenohomocysteine <-> Adenosine + Selenohomocysteine in the cytosol. Se-Adenosylselenohomocysteine hydrolase (EC 3.3.1.1), encoded by 1291742_._4_._peg_._1010.
- L-Serine + Selenohomocysteine <-> H2O + Selenocystathionine in the cytosol. L-Serine hydro-lyase (adding homocysteine) (EC 4.2.1.22), encoded by 1291742_._4_._peg_._2815 or 1291742_._4_._peg_._2816.
- H2O + 2-Acyl-sn-glycero-3-phosphoethanolamine tetradec-7-enoyl -> H+ + Glycerophosphoethanolamine + tetradecenoate in the cytosol. Lysophospholipase L2 (2-acylglycerophosphoethanolamine, n-C14:1) (EC 3.1.1.5), encoded by 1291742_._4_._peg_._302.
- ATP + Protein histidine <-> ADP + H+ + Protein N-pros-phosphohistidine in the cytosol. ATP:protein-L-histidine N(pi)-phosphotransferase (EC 2.7.13.1), encoded by 1291742_._4_._peg_._3414.
- ATP + CoA + fa1 -> PPi + AMP + fa1coa in the cytosol. FACOAL140(ISO) (EC 6.2.1.3), encoded by 1291742_._4_._peg_._2844 or 1291742_._4_._peg_._3257 or 1291742_._4_._peg_._3258.
- 24 UDP-glucose + Isotetradecanoyllipoteichoic acid (n=24), linked, unsubstituted <-> 24 UDP + Isotetradecanoyllipoteichoic acid (n=24), linked, glucose substituted in the cytosol. isotetradecanoyl-lipoteichoic acid synthesis (n=24), linked, glucose substituted (EC 2.4.1.52), encoded by 1291742_._4_._peg_._851 or 1291742_._4_._peg_._852 or 1291742_._4_._peg_._853.
- CTP + 1,2-dioctadec-11-enoyl-sn-glycerol 3-phosphate <-> PPi + H+ + CDP-1,2-dioctadec-11-enoylglycerol in the cytosol. CDP-diacylglycerol synthetase (n-C18:1) (EC 2.7.7.41), encoded by 1291742_._4_._peg_._1110 or 1291742_._4_._peg_._1111.
- CMP-N-acetylneuraminate + GM2 <-> CMP + H+ + GD2 in the cytosol. rxn06750 (EC 2.4.99.8), encoded by 1291742_._4_._peg_._1929 or 1291742_._4_._peg_._1930.
- CTP + 1,2-dihexadecanoyl-sn-glycerol 3-phosphate <-> PPi + H+ + CDP-1,2-dihexadecanoylglycerol in the cytosol. CDP-diacylglycerol synthetase (n-C16:0) (EC 2.7.7.41), encoded by 1291742_._4_._peg_._1110 or 1291742_._4_._peg_._1111.
- Isopentenyldiphosphate + pendp -> PPi + H+ + all-trans-Hexaprenyl diphosphate in the cytosol. PPTT (EC 2.5.1.-, 2.5.1.33), encoded by 1291742_._4_._peg_._652.
- Isopentenyldiphosphate + all-trans-Hexaprenyl diphosphate -> PPi + H+ + all-trans-Heptaprenyl diphosphate in the cytosol. trans-hexaprenyltranstransferase (EC 2.5.1.-, 2.5.1.30), encoded by 1291742_._4_._peg_._652.
- Isopentenyldiphosphate + all-trans-Heptaprenyl diphosphate -> PPi + H+ + Farnesylfarnesylgeraniol in the cytosol. rxn12008 (EC 2.5.1.-), no gene assigned.
- NADH + H+ + 4-methyl-trans-pent-2-enoyl-ACP -> NAD + 4-methyl-pentanoyl-ACP in the cytosol. 4-methyl-trans-pent-2-enoyl-ACP:NAD+ oxidoreductase (A-specific) (EC 1.3.1.0), encoded by 1291742_._4_._peg_._2931.
- Malonyl-acyl-carrierprotein- + 4-methyl-pentanoyl-ACP -> CO2 + ACP + 6-methyl-3-oxo-heptanoyl-ACP in the cytosol. 4-methyl-pentanoyl-ACP:malonyl-[acyl-carrier-protein] C-acyltransferase (decarboxylating) (EC 2.3.1.0), encoded by (1291742_._4_._peg_._2915 or 1291742_._4_._peg_._384 or 1291742_._4_._peg_._385 or 1291742_._4_._peg_._386) and 1291742_._4_._peg_._2922.
- NADH + H+ + 12-methyl-trans-tridec-2-enoyl-ACP -> NAD + 12-methyl-tridecanoyl-ACP in the cytosol. 12-methyl-trans-tridec-2-enoyl-ACP:NAD+ oxidoreductase (A-specific) (EC 1.3.1.0), encoded by 1291742_._4_._peg_._2931.
- Malonyl-acyl-carrierprotein- + 12-methyl-tridecanoyl-ACP -> CO2 + ACP + 14-methyl-3-oxo-pentadecanoyl-ACP in the cytosol. 12-methyl-tridecanoyl-ACP:malonyl-[acyl-carrier-protein] C-acyltransferase (decarboxylating) (EC 2.3.1.0), encoded by (1291742_._4_._peg_._2915 or 1291742_._4_._peg_._384 or 1291742_._4_._peg_._385 or 1291742_._4_._peg_._386) and 1291742_._4_._peg_._2922.
- Protein serine <-> [Protein]-D-serine in the cytosol. [Protein]-L-serine epimerase (EC 5.1.1.16), encoded by 1291742_._4_._peg_._697.
- ADP + ribose-5-phosphate <-> Phosphate + ADPribose in the cytosol. ADP:D-ribose-5-phosphate adenylyltransferase (EC 2.7.7.35), encoded by 1291742_._4_._peg_._2351.
- ATP + CoA + fa11 -> PPi + AMP + fa11coa in the cytosol. FACOAL170(ISO) (EC 6.2.1.3), encoded by 1291742_._4_._peg_._2844 or 1291742_._4_._peg_._3257 or 1291742_._4_._peg_._3258.
- CMP-N-acetylneuraminate + alpha-N-Acetylneuraminyl-2,3-beta-D-galactosyl-R <-> CMP + H+ + alpha-N-Acetylneuraminyl-2,8-alpha-N-acetylneuraminyl-2,3-beta-D- galactosyl-R in the cytosol. CMP-N-acetylneuraminate:alpha-N-acetylneuraminyl-2,3-beta-D-galactoside alpha-2,8-N-acetylneuraminyltransferase (EC 2.4.99.8), encoded by 1291742_._4_._peg_._1929 or 1291742_._4_._peg_._1930.
- H2O + H+ + L-2-Lysophosphatidylethanolamine -> Glycerophosphoethanolamine + ocdca in the cytosol. Lysophospholipase L1 (2-acylglycerophosphoethanolamine, n-C18:0) (periplasm) (EC 3.1.1.5), encoded by 1291742_._4_._peg_._302.
- 24 UDP-glucose + Isohexadecanoyllipoteichoic acid (n=24), linked, unsubstituted <-> 24 UDP + Isohexadecanoyllipoteichoic acid (n=24), linked, glucose substituted in the cytosol. isohexadecanoyl-lipoteichoic acid synthesis (n=24), linked, glucose substituted (EC 2.4.1.52), encoded by 1291742_._4_._peg_._851 or 1291742_._4_._peg_._852 or 1291742_._4_._peg_._853.
- 3-Lysolecithin <-> 2-Lysolecithin in the cytosol. Lysolecithin 2,3-acylmutase (EC 5.4.1.1), encoded by 1291742_._4_._peg_._3277 or 1291742_._4_._peg_._3278 or 1291742_._4_._peg_._3285 or 1291742_._4_._peg_._3286.
- ATP + CoA + fa3 -> PPi + AMP + fa3coa in the cytosol. FACOAL150(ISO) (EC 6.2.1.3), encoded by 1291742_._4_._peg_._2844 or 1291742_._4_._peg_._3257 or 1291742_._4_._peg_._3258.
- CTP + 1,2-diisopentadecanoyl-sn-glycerol 3-phosphate <-> PPi + H+ + CDP-1,2-diisopentadecanoylglycerol in the cytosol. isopentadecanoyl-phosphatidate cytidylyltransferase (EC 2.7.7.41), encoded by 1291742_._4_._peg_._1110 or 1291742_._4_._peg_._1111.
- NAD + 3-Hydroxyisobutyrate <-> NADH + H+ + 3-Oxo-2-methylpropanoate in the cytosol. 3-Hydroxy-2-methylpropanoate:NAD+ oxidoreductase (EC 1.1.1.31), encoded by 1291742_._4_._peg_._190.
- NAD + Dihydrolipoamide <-> NADH + H+ + Lipoamide in the cytosol. Dihydrolipoamide:NAD+ oxidoreductase (EC 1.8.1.4), encoded by 1291742_._4_._peg_._1381 or 1291742_._4_._peg_._1382.
- H2O + 2-tetradec-7-enoyl-sn-glycerol 3-phosphate -> 2 H+ + Glycerol-3-phosphate + tetradecenoate in the cytosol. Lysophospholipase L2 (2-acylglycerophosphotidate, n-C14:1) (EC 3.1.1.5), encoded by 1291742_._4_._peg_._302.
- H2O + cellobiose 6-phoshate -> D-Glucose + D-glucose-6-phosphate in the cytosol. 6-phospho-beta-D-glucosyl-(1->4)-D-glucose 6-phosphoglucohydrolase (EC 3.2.1.86), encoded by (1291742_._4_._peg_._176 or 1291742_._4_._peg_._177 or 1291742_._4_._peg_._3565) or (1291742_._4_._peg_._176 or 1291742_._4_._peg_._177 or 1291742_._4_._peg_._3565).
- NADH + H+ + 8-methyl-trans-non-2-enoyl-ACP -> NAD + 8-methyl-nonanoyl-ACP in the cytosol. 8-methyl-trans-non-2-enoyl-ACP:NAD+ oxidoreductase (A-specific) (EC 1.3.1.0), encoded by 1291742_._4_._peg_._2931.
- Malonyl-acyl-carrierprotein- + 8-methyl-nonanoyl-ACP -> CO2 + ACP + 10-methyl-3-oxo-undecanoyl-ACP in the cytosol. 8-methyl-nonanoyl-ACP:malonyl-[acyl-carrier-protein] C-acyltransferase (decarboxylating) (EC 2.3.1.0), encoded by (1291742_._4_._peg_._2915 or 1291742_._4_._peg_._384 or 1291742_._4_._peg_._385 or 1291742_._4_._peg_._386) and 1291742_._4_._peg_._2922.
- ATP + NH3 + Undecaprenyl-diphospho-N-acetylmuramoyl--N-acetylglucosamine-L-ala-D-glu-meso-2-6-diaminopimeloyl-D-ala-D-ala -> ADP + Phosphate + H+ + Undecaprenyl-diphospho-N-acetylmuramoyl-(N-acetylglucosamine)-L-alanyl-D-glutaminyl-meso-2,6-diaminopimeloyl-D-alanyl-D-alanine in the cytosol. Undecaprenyl-diphospho-N-acetylmuramoyl-(N-acetylglucosamine)- (EC 6.3.1.2), encoded by 1291742_._4_._peg_._3051 or 1291742_._4_._peg_._3052 or 1291742_._4_._peg_._3053.
- AMP + Triphosphate <-> ADP + PPi in the cytosol. adenylate kinase (Inorganic triphosphate), encoded by 1291742_._4_._peg_._561.
- H2O + 5-Hydroxyisourate -> CO2 + H+ + Allantoin in the cytosol. rxn04133, no gene assigned.
- H2O + Acetamide -> NH3 + Acetate in the cytosol. Acetamide amidohydrolase (EC 3.5.1.4), encoded by 1291742_._4_._peg_._876 or 1291742_._4_._peg_._877.
- H2O2 + trdrd -> 2 H2O + trdox in the cytosol. hydrogen peroxide reductase (thioredoxin) (EC 1.11.1.-), encoded by Thioredoxin or Thioredoxin.
- NADH + H+ + trans-Octodec-2-enoyl-ACP -> NAD + Octodecanoyl-ACP in the cytosol. trans-Octodec-2-enoyl-ACP:NAD+ oxidoreductase (A-specific) (EC 1.3.1.0), encoded by 1291742_._4_._peg_._2931.
- CTP + 1,2-ditetradecanoyl-sn-glycerol 3-phosphate <-> PPi + H+ + CDP-1,2-ditetradecanoylglycerol in the cytosol. CDP-diacylglycerol synthetase (n-C14:0) (EC 2.7.7.41), encoded by 1291742_._4_._peg_._1110 or 1291742_._4_._peg_._1111.
- 2-Dehydropantoate <-> Formaldehyde + 3-Methyl-2-oxobutanoate in the cytosol. 2-dehydropantoate formaldehyde-lyase (3-methyl-2-oxobutanoate-forming) (EC 2.1.2.11, 4.1.2.12), encoded by 1291742_._4_._peg_._1582 or 1291742_._4_._peg_._1583 or 1291742_._4_._peg_._1584 or 1291742_._4_._peg_._1585.
- NAD + Formaldehyde + Mycothiol <-> NADH + H+ + S-Formylmycothiol in the cytosol. formaldehyde:NAD+ oxidoreductase (mycothiol-formylating) (EC 1.2.1.-, 1.2.1.66), encoded by 1291742_._4_._peg_._275 or 1291742_._4_._peg_._276 or 1291742_._4_._peg_._3582 or 1291742_._4_._peg_._3583.
- H2O + Adenosine 3-5-bisphosphate -> Phosphate + AMP in the cytosol. Adenosine 3',5'-bisphosphate 3'-phosphohydrolase (EC 3.1.3.7), no gene assigned.
- O2 + 2 2-Octaprenylphenol -> 2 2-Octaprenyl-6-hydroxyphenol in the cytosol. 2-octaprenylphenol hydroxylase, no gene assigned.
- H2O + 30 UDP-glucose + 30 UDP-N-acetyl-D-galactosamine -> 30 UDP + 30 H+ + 30 UMP + tcam in the cytosol. TECA4S, no gene assigned.
- O2 + 2-Octaprenyl-6-methoxyphenol -> H2O + 2-Octaprenyl-6-methoxy-1,4-benzoquinone in the cytosol. 2-octaprenyl-6-methoxyphenol hydroxylase, no gene assigned.
- 2 H2O + 2 Tiglyl-CoA -> O2 + 2 2-Methylbutyryl-CoA in the cytosol. (S)-2-methylbutanoyl-CoA:oxygen 2,3-oxidoreductase (EC 1.3.99.2), no gene assigned.
- 45 CDPglycerol + N-Acetyl-beta-D-mannosaminyl-1,4-N-acetyl-D- glucosaminyldiphosphoundecaprenol -> 45 CMP + 45 H+ + Prenol-45n teichoic acid in the cytosol. CDP-glycerol:poly(glycerophosphate) glycerophosphotransferase (EC 2.7.8.12), no gene assigned.
- 45 UDP-glucose + Prenol-45n teichoic acid <-> 45 UDP + Prenol-45n teichoic acid-glucose substituted in the cytosol. Poly(glycerol-phosphate) alpha-glucosyltransferase (EC 2.4.1.52), encoded by 1291742_._4_._peg_._851 or 1291742_._4_._peg_._852 or 1291742_._4_._peg_._853.
- 45 ATP + 45 D-Alanine + Prenol-45n teichoic acid -> 45 PPi + 45 AMP + 90 H+ + Prenol-45n teichoic acid-alanine substituted in the cytosol. D-alanine-poly(phosphoribitol) ligase (EC 6.1.1.13), no gene assigned.
- S-Adenosyl-L-methionine + Tetrahydropteroyltri-L-glutamate -> S-Adenosyl-homocysteine + H+ + 5-Methyltetrahydropteroyltri-L-glutamate in the cytosol. Methyltransferase (EC 2.1.1.-), encoded by 1291742_._4_._peg_._1229 or 1291742_._4_._peg_._1230.
- S-Adenosyl-L-methionine + Phospholipid olefinic fatty acid <-> S-Adenosyl-homocysteine + H+ + Phospholipid methylene fatty acid in the cytosol. S-Adenosyl-L-methionine:unsaturated-phospholipid methyltransferase (methenylating) (EC 2.1.1.16), encoded by 1291742_._4_._peg_._2002.
- S-Adenosyl-homocysteine + H+ + Menaquinone 7 -> S-Adenosyl-L-methionine + 2dmmq7 in the cytosol. S-adenosylmethione:2-demthylmenaquinone methyltransferase (menaquinone 7), no gene assigned.
- NADH + CO2 + PPi + H+ + 2dmmq7 -> NAD + 1-4-Dihydroxy-2-naphthoate + all-trans-Heptaprenyl diphosphate in the cytosol. 1,4-dihydroxy-2-naphthoate octaprenyltransferase, no gene assigned.
- ATP + H2CO3 + Holo-[carboxylase] <-> ADP + Phosphate + H+ + Carboxybiotin-carboxyl-carrier protein in the cytosol. biotin-carboxyl-carrier-protein:carbon-dioxide ligase (ADP-forming) (EC 6.3.4.14), encoded by (1291742_._4_._peg_._2923 or 1291742_._4_._peg_._387) and (1291742_._4_._peg_._2925 or 1291742_._4_._peg_._2926 or 1291742_._4_._peg_._388 or 1291742_._4_._peg_._390) and 1291742_._4_._peg_._220.
- Acetyl-CoA + Carboxybiotin-carboxyl-carrier protein -> Malonyl-CoA + Holo-[carboxylase] in the cytosol. Acetyl-CoA:carbon-dioxide ligase (ADP-forming) (EC 6.4.1.2), encoded by (1291742_._4_._peg_._2927 or 1291742_._4_._peg_._392 or 1291742_._4_._peg_._393) and (1291742_._4_._peg_._2929 or 1291742_._4_._peg_._394).